Generated by homology with MetaCyc database (JunGeng/Microbiota-D3): photosynthetic 3-hydroxybutanoate biosynthesis (engineered)
Organism: Streptococcus salivarius
3 reactions and 3 genes.

1. enolase;phosphoglycerate enolase;phosphopyruvate hydratase (2PGADEHYDRAT-RXN), EC 4.2.1.11
   2-phospho-D-glycerate ⇌ phosphoenolpyruvate + H2O  (system)
   Genes: WP_002886048.1

2. pyruvate kinase (PEPDEPHOS-RXN), EC 2.7.1.40
   ADP + phosphoenolpyruvate + H+ → ATP + pyruvate  (system)
   Genes: WP_002884118.1

3. pyruvate dehydrogenase (PYRUVDEH-RXN)
   CoA + NAD+ + pyruvate → acetyl-CoA + CO2 + NADH  (system)
   Genes: WP_038675992.1

Genes: WP_002886048.1, WP_038675992.1, WP_002884118.1